TFA model of The Consensus Genome-Scale Metabolic Model of Yeast (SchubertP/DeleteriousGenes): Purine metabolism
Organism: Saccharomyces cerevisiae S288C
106 reactions and 57 genes.

- H2O + 3'-AMP -> adenosine + phosphate + flux forward coupling for R_3NUCLE1 in the cytoplasm. adenosine 3'-phosphate phosphohydrolase (EC 3.1.3.6), no gene assigned.
- adenosine + H+ + H2O -> ammonium + inosine + flux forward coupling for R_ADA in the cytoplasm. adenosine deaminase (EC 3.5.4.2), encoded by AAH1.
- ATP + inosine -> ADP + H+ + IMP + flux forward coupling for R_INSK in the cytoplasm. insosine kinase (EC 2.7.1.73), no gene assigned.
- GTP + IMP + L-aspartate -> adenylo-succinate + GDP + 2 H+ + phosphate + flux forward coupling for R_ADSS in the cytoplasm. adenylosuccinate synthase (EC 6.3.4.4), encoded by ADE12.
- adenylo-succinate -> AMP + fumarate + flux forward coupling for R_ADSL1r in the cytoplasm. adenylosuccinate lyase (EC 4.3.2.2), encoded by ADE13.
- AMP + fumarate -> adenylo-succinate + flux reverse coupling for R_ADSL1r in the cytoplasm. adenylosuccinate lyase (rev) (EC 4.3.2.2), encoded by ADE13.
- phosphoribosyl-formamido-carboxamide <-> H2O + IMP in the cytoplasm. inosine monophosphate cyclohydrolase (EC 2.1.2.3, 3.5.4.10), encoded by ADE16 or ADE17.
- H2O + IMP + NAD -> H+ + NADH + xanthosine-5-phosphate + flux forward coupling for R_IMPD in the cytoplasm. IMP dehydrogenase (EC 1.1.1.205), encoded by IMD2 or IMD3 or IMD4. PMID 11003640.
- ATP + H2O + L-glutamine + xanthosine-5-phosphate -> AMP + diphosphate + GMP + 2 H+ + L-glutamate + flux forward coupling for R_GMPS2 in the cytoplasm. GMP synthase (EC 6.3.5.2), encoded by GUA1.
- ATP + GMP -> ADP + GDP + flux forward coupling for R_GK1 in the cytoplasm. guanylate kinase (EC 2.7.4.8), encoded by GUK1.
- dATP + GMP -> dADP + GDP + flux forward coupling for R_GK2 in the cytoplasm. guanylate kinase (GMP:dATP) (EC 2.7.4.8), encoded by GUK1.
- ATP + dADP -> ADP + dATP + flux forward coupling for R_NDPK8 in the cytoplasm. nucleoside diphosphate kinase (EC 2.7.4.6), encoded by YNK1.
- dATP + H+ + H2O -> ammonium + dITP + flux forward coupling for R_DATPHs in the cytoplasm. dATP deamination, no gene assigned.
- ADP + dITP -> ATP + dIDP + flux reverse coupling for R_NDPK10 in the cytoplasm. nucleoside diphosphate kinase (rev) (EC 2.7.4.6), encoded by YNK1.
- ATP + dIDP -> ADP + dITP + flux forward coupling for R_NDPK10 in the cytoplasm. nucleoside diphosphate kinase (EC 2.7.4.6), encoded by YNK1.
- dATP + H2O -> dADP + H+ + phosphate + flux forward coupling for R_NTP2 in the cytoplasm. Endopolyphosphatase (EC 3.6.1.10) (Deoxyadenosine triphosphate phosphohydrolase) (dATP phosphohydrolase) (EC 3.6.1.-) (Exopolyphosphatase) (EC 3.6.1.11) (Phosphate metabolism protein 5), encoded by PPN1.
- dADP + H+ + H2O -> ammonium + dIDP + flux forward coupling for R_r_1725 in the cytoplasm. dADP deamination, no gene assigned.
- ADP + dADP -> ATP + dAMP + flux reverse coupling for R_DADK in the cytoplasm. deoxyadenylate kinase (rev) (EC 2.7.4.11, 2.7.4.13, 2.7.4.3), encoded by ADK1.
- ATP + dAMP -> ADP + dADP + flux forward coupling for R_DADK in the cytoplasm. deoxyadenylate kinase (EC 2.7.4.11, 2.7.4.13, 2.7.4.3), encoded by ADK1.
- dADP + GDP -> dATP + GMP + flux reverse coupling for R_GK2 in the cytoplasm. guanylate kinase (GMP:dATP) (rev) (EC 2.7.4.8), encoded by GUK1.
- dATP + H2O -> dAMP + diphosphate + H+ + flux forward coupling for R_NTPP5 in the cytoplasm. Inosine triphosphate pyrophosphatase (ITPase) (Inosine triphosphatase) (EC 3.6.1.9) (Hydroxylaminopurine sensitivity protein 1) (Non-canonical purine NTP pyrophosphatase) (Non-standard purine NTP pyrophosphatase) (Nucleoside-triphosphate diphosphatase) (Nucleoside-triphosphate pyrophosphatase) (NTPase), encoded by HAM1.
- dAMP + H2O -> 2'-deoxyadenosine + phosphate + flux forward coupling for R_NTD6 in the cytoplasm. 5'-nucleotidase (dAMP) (EC 3.1.3.5, 3.1.3.89), encoded by YBR242W or YGK1.
- 2'-deoxyadenosine + H+ + H2O -> 2'-deoxyinosine + ammonium in the cytoplasm. deoxyadenosine deaminase (EC 3.5.4.2), encoded by AAH1.
- GMP + H2O -> guanosine + phosphate + flux forward coupling for R_NTD9 in the cytoplasm. 5'-nucleotidase (GMP) (EC 3.1.3.5), encoded by PHM8. PMID 23670538.
- ATP + guanosine -> ADP + GMP + H+ + flux forward coupling for R_GSNK in the cytoplasm. guanosine kinase (EC 2.7.1.73), no gene assigned.
- guanosine + phosphate <-> alpha-D-ribose 1-phosphate(2-) + guanine in the cytoplasm. guanosine phosphorylase (EC 2.4.2.1), encoded by PNP1. PMID 23670538.
- guanine + H+ + H2O -> 9H-xanthine + ammonium in the cytoplasm. guanine deaminase (EC 3.5.4.3), encoded by GUD1. PMID 15565584.
- 9H-xanthine + PRPP -> diphosphate + xanthosine-5-phosphate in the cytoplasm. xanthine phosphoribosyltransferase (EC 2.4.2.-), encoded by XPT1.
- H2O + xanthosine-5-phosphate -> phosphate + xanthosine + flux forward coupling for R_NTD10 in the cytoplasm. 5'-nucleotidase (XMP) (EC 3.1.3.5), no gene assigned.
- guanine + PRPP -> diphosphate + GMP + flux forward coupling for R_GUAPRT in the cytoplasm. guanine phosphoribosyltransferase (EC 2.4.2.8), encoded by HPT1.
- guanine + 2-deoxy-D-ribose 1-phosphate -> 2'-deoxyguanosine + phosphate + flux reverse coupling for R_r_4758 in the cytoplasm. deoxyguanosine phosphorylase (rev) (EC 2.4.2.1), encoded by PNP1.
- 2'-deoxyguanosine + phosphate -> guanine + 2-deoxy-D-ribose 1-phosphate + flux forward coupling for R_r_4758 in the cytoplasm. deoxyguanosine phosphorylase (EC 2.4.2.1), encoded by PNP1.
- inosine + phosphate <-> alpha-D-ribose 1-phosphate(2-) + hypoxanthine in the cytoplasm. inosine phosphorylase (EC 2.4.2.1), encoded by PNP1. PMID 23670538.
- hypoxanthine + PRPP -> diphosphate + IMP + flux forward coupling for R_HXPRT in the cytoplasm. hypoxanthine phosphoribosyltransferase (Hypoxanthine) (EC 2.4.2.8), encoded by HPT1.
- H2O + IMP -> inosine + phosphate + flux forward coupling for R_NTD11 in the cytoplasm. 5'-nucleotidase (IMP) (EC 3.1.3.99), encoded by ISN1. PMID 12735798.
- adenosine + phosphate <-> adenine + alpha-D-ribose 1-phosphate(2-) in the cytoplasm. adenosine phosphorylase (EC 2.4.2.1), encoded by PNP1.
- adenine + H+ + H2O -> ammonium + hypoxanthine + flux forward coupling for R_ADD in the cytoplasm. adenine deaminase (EC 3.5.4.2), encoded by AAH1.
- adenine + PRPP -> AMP + diphosphate + flux forward coupling for R_ADPT in the cytoplasm. adenine phosphoribosyltransferase (EC 2.4.2.7), encoded by APT2 or APT1. PMID 9864350.
- adenosine + ATP -> ADP + AMP + H+ + flux forward coupling for R_ADNK1 in the cytoplasm. adenosine kinase (EC 2.7.1.20), encoded by ADO1.
- H2O + 3'-GMP -> guanosine + phosphate + flux forward coupling for R_3NUCLE4 in the cytoplasm. Guanosine 3'-phosphate phosphohydrolase (EC 3.1.3.6), no gene assigned.
- AMP + ATP -> 2 ADP + flux forward coupling for R_ADK1 in the cytoplasm. adenylate kinase (EC 2.7.4.3), encoded by ADK1 or URA6.
- AMP [mitochondrion] + ATP [mitochondrion] -> 2 ADP [mitochondrion] + flux forward coupling for R_ADK1m [cytoplasm]. adenylate kinase (EC 2.7.4.10), encoded by ADK2 or ADK1.
- AMP [mitochondrion] + GTP [mitochondrion] -> ADP [mitochondrion] + GDP [mitochondrion] + flux forward coupling for R_ADK3m [cytoplasm]. adenylate kinase (GTP) (EC 2.7.4.10), encoded by ADK2.
- ATP -> 3',5'-cyclic AMP + diphosphate + flux forward coupling for R_ADNCYC in the cytoplasm. adenylate cyclase (EC 4.6.1.1), encoded by CYR1.
- 3',5'-cyclic AMP + H2O -> AMP + H+ + flux forward coupling for R_PDE1 in the cytoplasm. 3',5'-cyclic-nucleotide phosphodiesterase (EC 3.1.4.17, 3.1.4.53), encoded by PDE1 or PDE2.
- AMP + H+ + H2O -> ammonium + IMP + flux forward coupling for R_AMPDA in the cytoplasm. adenosine monophosphate deaminase (EC 3.5.4.6), encoded by AMD1.
- ADP + ATP + H+ -> P(1),P(4)-bis(5'-adenosyl) tetraphosphate + phosphate in the cytoplasm. ATP adenylyltransferase (EC 2.7.7.5, 2.7.7.53), encoded by APA2.
- H2O + P(1),P(4)-bis(5'-adenosyl) tetraphosphate <-> 2 ADP + 2 H+ in the cytoplasm. Ap4A hydrolase (EC 3.6.1.29), encoded by HNT2.
- ADP + GTP + H+ -> P1-(5'-adenosyl),P4-(5'-guanosyl) tetraphosphate + phosphate in the cytoplasm. ATP adenylyltransferase (EC 2.7.7.53), encoded by APA1.
- GDP + GTP + H+ -> P(1),P(4)-bis(5'-guanosyl) tetraphosphate + phosphate in the cytoplasm. ATP adenylyltransferase (EC 2.7.7.53), encoded by APA1.
- ATP + H+ + H2O -> ammonium + ITP + flux forward coupling for R_ATPHs in the cytoplasm. ATP deamination (EC 3.5.4.17, 3.5.4.18), no gene assigned.
- H2O + ITP -> H+ + IDP + phosphate + flux forward coupling for R_NTP10 in the cytoplasm. nucleoside triphosphatase (EC 3.6.1.5), encoded by HAM1.
- H2O + IDP -> H+ + IMP + phosphate + flux forward coupling for R_IDPA in the cytoplasm. nucleoside diphosphatase (EC 3.6.1.5), encoded by YND1.
- ATP + IDP -> ADP + ITP + flux forward coupling for R_NDPK9 in the cytoplasm. nucleoside diphosphate kinase (EC 2.7.4.6), encoded by YNK1.
- H2O + L-glutamine + PRPP -> 5-phosphoribosylamine + diphosphate + L-glutamate + flux forward coupling for R_GLUPRT in the cytoplasm. phosphoribosylpyrophosphate amidotransferase (EC 2.4.2.14), encoded by ADE4.
- 5-phosphoribosylamine + ATP + L-glycine -> 5-phospho-ribosyl-glycineamide + ADP + H+ + phosphate in the cytoplasm. phosphoribosylglycinamidine synthetase (EC 6.3.3.1, 6.3.4.13), encoded by ADE57.
- 10-formyl-THF + 5-phospho-ribosyl-glycineamide -> 5'-phosphoribosyl-N-formylglycineamide + H+ + THF in the cytoplasm. glycinamide ribotide transformylase (EC 2.1.2.2), encoded by ADE8.
- 5'-phosphoribosyl-N-formylglycineamide + ATP + H2O + L-glutamine -> 5'-phosphoribosyl-N-formylglycineamidine + ADP + H+ + L-glutamate + phosphate in the cytoplasm. 5'-phosphoribosylformyl glycinamidine synthetase (EC 6.3.5.3), encoded by ADE6.
- ATP + 5'-phosphoribosyl-N-formylglycineamidine -> ADP + 5'-phosphoribosyl-5-aminoimidazole + 2 H+ + phosphate in the cytoplasm. phopshoribosylaminoimidazole synthetase (EC 6.3.3.1, 6.3.4.13), encoded by ADE57.
- 5'-phosphoribosyl-5-aminoimidazole + carbon dioxide -> H+ + phosphoribosyl-carboxy-aminoimidazole in the cytoplasm. phosphoribosylaminoimidazole-carboxylase (EC 4.1.1.21), encoded by ADE2.
- phosphoribosyl-carboxy-aminoimidazole + L-aspartate + ATP -> 5'-phosphoribosyl-4-(N-succinocarboxamide)-5-aminoimidazole + ADP + H+ + phosphate in the cytoplasm. phosphoribosyl amino imidazolesuccinocarbozamide synthetase (EC 6.3.2.6), encoded by ADE1.
- 5'-phosphoribosyl-4-(N-succinocarboxamide)-5-aminoimidazole -> AICAR + fumarate in the cytoplasm. adenylosuccinate lyase (AICAR) (EC 4.3.2.2), encoded by ADE13.
- 10-formyl-THF + AICAR <-> phosphoribosyl-formamido-carboxamide + THF in the cytoplasm. phosphoribosylaminoimidazolecarboxamide formyltransferase (EC 2.1.2.3, 3.5.4.10), encoded by ADE16 or ADE17.
- ADP + H2O -> AMP + H+ + phosphate + flux forward coupling for R_NDP1 in the cytoplasm. nucleoside diphosphatase (EC 3.6.1.5), encoded by YND1. PMID 10409709.
- GDP + H2O -> GMP + H+ + phosphate + flux forward coupling for R_NDP3 in the cytoplasm. nucleoside diphosphatase (EC 3.6.1.5), encoded by YND1. PMID 10409709.
- GDP [Golgi] + H2O [Golgi] -> GMP [Golgi] + H+ [Golgi] + phosphate [Golgi] + flux forward coupling for R_NDP3g [cytoplasm]. nucleoside-diphosphatase (GDP), Golgi (EC 3.6.1.42), encoded by GDA1.
- ATP + GDP -> ADP + GTP + flux forward coupling for R_NDPK1 in the cytoplasm. nucleoside diphosphate kinase (EC 2.7.4.6), encoded by YNK1.
- AMP + H2O -> adenosine + phosphate + flux forward coupling for R_NTD7 in the cytoplasm. 5'-nucleotidase (AMP) (EC 3.1.3.5), no gene assigned.
- GTP + H2O -> GDP + H+ + phosphate + flux forward coupling for R_NTP3 in the cytoplasm. nucleoside triphosphatase (EC 3.6.1.5), encoded by FUN12 or YND1 or DNM1. PMID 10409709.
- dTTP + H2O -> diphosphate + dTMP + H+ + flux forward coupling for R_NTPP7 in the cytoplasm. dTTP diphosphohydrolase (EC 3.6.1.9), encoded by HAM1.
- 3',5'-cyclic dAMP + H2O -> dAMP + H+ + flux forward coupling for R_PDE2 in the cytoplasm. 3',5'-cyclic-nucleotide phosphodiesterase (EC 3.1.4.53), encoded by PDE2.
- 3',5'-cyclic IMP + H2O -> H+ + IMP + flux forward coupling for R_PDE3 in the cytoplasm. 3',5'-cyclic-nucleotide phosphodiesterase (EC 3.1.4.53), encoded by PDE2.
- 3',5'-cyclic CMP + H2O -> CMP + H+ + flux forward coupling for R_PDE5 in the cytoplasm. 3',5'-cyclic-nucleotide phosphodiesterase (EC 3.1.4.53), encoded by PDE2.
- H2O + triphosphate -> H+ + phosphate + diphosphate in the cytoplasm. Triphosphate phosphohydrolase (EC 3.6.1.25), encoded by PPN1 or PPX1.
- guanosine + phosphate <-> alpha-D-ribose 1-phosphate(2-) + guanine in the mitochondrion. guanosine phosphorylase (EC 2.4.2.1), encoded by PNP1. PMID 23670538.
- ADP + TRX1 -> dADP + H2O + TRX1 disulphide in the cytoplasm. ribonucleotide reductase (EC 1.17.4.1), encoded by (RNR2 and RNR4 and RNR1) or (RNR2 and RNR1 and RNR3) or (RNR2 and RNR4 and RNR3).
- ADP + TRX1 -> dADP + H2O + TRX1 disulphide in the nucleus. ribonucleotide reductase (EC 1.17.4.1), encoded by (RNR2 and RNR4 and RNR1) or (RNR2 and RNR1 and RNR3) or (RNR2 and RNR4 and RNR3).
- GDP + TRX1 -> dGDP + H2O + TRX1 disulphide in the cytoplasm. ribonucleotide reductase (EC 1.17.4.1), encoded by (RNR2 and RNR4 and RNR1) or (RNR2 and RNR1 and RNR3) or (RNR2 and RNR4 and RNR3).
- dGDP + H2O -> dGMP + H+ + phosphate + flux forward coupling for R_NDP4 in the cytoplasm. nucleoside-diphosphatase (dGDP) (EC 3.1.3.5, 3.6.1.6), no gene assigned.
- ATP + dGMP -> ADP + dGDP + flux forward coupling for R_DGK1 in the cytoplasm. deoxyguanylate kinase (dGMP:ATP) (EC 2.7.4.8), encoded by GUK1.
- ATP + dGDP -> ADP + dGTP + flux forward coupling for R_NDPK5 in the cytoplasm. nucleoside diphosphate kinase (EC 2.7.4.6), encoded by YNK1.
- dGTP + H2O -> dGDP + H+ + phosphate + flux forward coupling for R_NTP4 in the cytoplasm. nucleoside-triphosphatase (dGTP) (EC 3.6.1, 3.6.1.15), no gene assigned.
- ADP + dGDP -> ATP + dGMP + flux reverse coupling for R_DGK1 in the cytoplasm. deoxyguanylate kinase (dGMP:ATP) (rev) (EC 2.7.4.8), encoded by GUK1.
- dGMP + H2O -> 2'-deoxyguanosine + phosphate + flux forward coupling for R_NTD8 in the cytoplasm. 5'-nucleotidase (dGMP) (EC 3.1.3.5, 3.1.3.89), encoded by YBR242W or YGK1.
- dGTP + H2O -> dGMP + diphosphate + H+ + flux forward coupling for R_NTPP1 in the cytoplasm. 2'-Deoxyguanosine 5'-triphosphate diphosphohydrolase (EC 3.6.1.9), encoded by HAM1.
- GDP + TRX1 -> dGDP + H2O + TRX1 disulphide in the nucleus. ribonucleotide reductase (EC 1.17.4.1), encoded by (RNR2 and RNR4 and RNR1) or (RNR2 and RNR1 and RNR3) or (RNR2 and RNR4 and RNR3).
- ATP + TRX1 -> dATP + H2O + TRX1 disulphide in the cytoplasm. ribonucleoside-triphosphate reductase (ATP) (EC 1.17.4.2), encoded by TRX2. Closed in the default model.
- GTP + TRX1 -> dGTP + H2O + TRX1 disulphide in the cytoplasm. ribonucleoside-triphosphate reductase (GTP) (EC 1.17.4.2), encoded by TRX2. Closed in the default model.
- ADP + H+ + H2O -> ammonium + IDP + flux forward coupling for R_r_1724 in the cytoplasm. ADP deamination, no gene assigned.
- H2O + ADP-D-ribose 1''-phosphate <-> phosphate + ADP-ribose in the cytoplasm. ADP-ribose 1''-phosphate phosphatase (EC 3.1.3.84) (EC 3.2.2.-) ([Protein ADP-ribosylglutamate] hydrolase), encoded by POA1 or PDL32.
- H2O + ADP-ribose <-> AMP + 2 H+ + D-ribofuranose 5-phosphate in the cytoplasm. ADP-ribose pyrophosphatase (EC 3.6.1.13) (ADP-ribose diphosphatase) (ADP-ribose phosphohydrolase) (Adenosine diphosphoribose pyrophosphatase) (ADPR-PPase), encoded by YSA1.
- H2O + 2'-deoxyribonucleoside 5'-triphosphate <-> diphosphate + H+ + 2'-deoxyribonucleoside 5'-phosphate in the cytoplasm. Inosine triphosphate pyrophosphatase (ITPase) (Inosine triphosphatase) (EC 3.6.1.9) (Hydroxylaminopurine sensitivity protein 1) (Non-canonical purine NTP pyrophosphatase) (Non-standard purine NTP pyrophosphatase) (Nucleoside-triphosphate diphosphatase) (Nucleoside-triphosphate pyrophosphatase) (NTPase), encoded by HAM1.
- H2O + polyphosphate <-> H+ + 2 phosphate in the cytoplasm. Polyphosphate phosphohydrolase (EC 3.6.1.-, 3.6.1.10, 3.6.1.11), encoded by PPN1 or PPX1.
- H2O + 2',3'-cyclic GMP -> H+ + guanosine 2'-monophosphate in the cytoplasm. cyclic phosphodiesterase (EC 3.1.4.37), encoded by CPD1.
- H2O + guanosine 2'-monophosphate -> guanosine + phosphate in the cytoplasm. alkaline phosphatase (EC 3.1.3.-), no gene assigned.
- adenosine 2'-phosphate + H2O -> adenosine + phosphate + flux forward coupling for R_r_4495 in the cytoplasm. alkaline phosphatase (EC 3.1.3.-), no gene assigned.
- GTP -> 3',5'-cyclic GMP + diphosphate + flux forward coupling for R_r_4766 in the cytoplasm. guanylate cyclase (EC 4.6.1.2), encoded by CYR1.
- 3',5'-cyclic GMP + H2O -> GMP + H+ + flux forward coupling for R_PDE4 in the cytoplasm. 3',5'-cyclic-nucleotide phosphodiesterase (EC 3.1.4.53), encoded by PDE2.
- H2O + P(1),P(3)-bis(5'-adenosyl) triphosphate -> ADP + AMP + 2 H+ + flux forward coupling for R_r_4769 in the cytoplasm. bis(5'-adenosyl)-triphosphatase (EC 3.6.1.29), encoded by HNT2.
- ADP [mitochondrion] + GDP [mitochondrion] -> AMP [mitochondrion] + GTP [mitochondrion] + flux reverse coupling for R_ADK3m [cytoplasm]. adenylate kinase (GTP) (rev) (EC 2.7.4.10), encoded by ADK2.
- allantoate + H2O -> Urea + ureidoglycolic acid + flux forward coupling for R_ALLTAHr in the cytoplasm. allantoate amidinohydrolase (EC 3.5.3.4), encoded by DAL2. PMID 4604238.
- 2 H+ + H2O + ureidoglycolic acid -> 2 ammonium + carbon dioxide + glyoxylate + flux forward coupling for R_UGLYCH in the cytoplasm. ureidoglycolate hydrolase (EC 4.3.2.3), encoded by DAL3. PMID 1776360.
- ureidoglycolic acid -> glyoxylate + Urea + flux forward coupling for R_r_4765 in the cytoplasm. ureidoglycolate hydrolase (EC 4.3.2.3), encoded by DAL3.
- Urea + ureidoglycolic acid -> allantoate + H2O + flux reverse coupling for R_ALLTAHr in the cytoplasm. allantoate amidinohydrolase (rev) (EC 3.5.3.4), encoded by DAL2. PMID 4604238.
- allantoate + H+ -> allantoin + H2O + flux reverse coupling for R_ALLTN in the cytoplasm. allantoinase, reaction (rev) (EC 3.5.2.5), encoded by DAL1. PMID 4604238.
- allantoin + H2O -> allantoate + H+ + flux forward coupling for R_ALLTN in the cytoplasm. allantoinase, reaction (EC 3.5.2.5), encoded by DAL1. PMID 4604238.